One subsystem of AGORA2 Bacillus atrophaeus UCMB 5137, a genome-scale metabolic model of Bacillus atrophaeus UCMB 5137, version 2.01: 3 reactions and 1 gene.

1. 3-fluorocyclohexadiene-cis,cis-1,2-diol-1-carboxylate:NAD+oxidoreductase (decarboxylating)
   3-Fluorocyclohexadiene-cis,cis-1,2-diol-1-carboxylate + NAD+ => 3-Fluorocatechol + CO2 + NADH  (cytosol)
   Genes: WP_010789809.1

2. 4-fluorocyclohexadiene-cis,cis-1,2-diol-1-carboxylate:NAD+oxidoreductase (decarboxylating)
   4-Fluorocyclohexadiene-cis,cis-1,2-diol-1-carboxylate + NAD+ <=> 4-Fluorocatechol + CO2 + NADH  (cytosol)
   Genes: WP_010789809.1

3. 5-Fluorocyclohexadiene-cis,cis-1,2-diol-1-carboxylate:NAD+oxidoreductase (decarboxylating)
   5-Fluorocyclohexadiene-cis,cis-1,2-diol-1-carboxylate + NAD+ <=> 4-Fluorocatechol + CO2 + NADH  (cytosol)
   Genes: WP_010789809.1

Subsystem: Fluorobenzoate degradation